Pathway: Caprolactam degradation - Vibrio cholerae O1 2010EL-1786
KEGG pathway vce00930
Organism: Vibrio cholerae O1 2010EL-1786 (Prokaryotes > Bacteria > other Gammaproteobacteria > Vibrio)
Projected from a reference pathway through KEGG orthologs, so not all of it need apply to this organism.
Class: Metabolism > Xenobiotics biodegradation and metabolism

Reactions:
5-Carboxy-2-pentenoyl-CoA => (3S)-3-Hydroxyadipyl-CoA. 5-Carboxy-2-pentenoyl-CoA + H2O <=> (3S)-3-Hydroxyadipyl-CoA (R06942, EC 4.2.1.17). Catalysed by 3-hydroxyacyl-CoA dehydrogenase / enoyl-CoA hydratase / 3-hydroxybutyryl-CoA epimerase: fadJ (Vch1786_I0550); 3-hydroxyacyl-CoA dehydrogenase / enoyl-CoA hydratase / 3-hydroxybutyryl-CoA epimerase / enoyl-CoA isomerase: fadB (Vch1786_I2427).
(3S)-3-Hydroxyadipyl-CoA => 3-Oxoadipyl-CoA. (3S)-3-Hydroxyadipyl-CoA + NAD+ <=> 3-Oxoadipyl-CoA + NADH + H+ (R06941, EC 1.1.1.35). Catalysed by 3-hydroxyacyl-CoA dehydrogenase / enoyl-CoA hydratase / 3-hydroxybutyryl-CoA epimerase: fadJ; 3-hydroxyacyl-CoA dehydrogenase / enoyl-CoA hydratase / 3-hydroxybutyryl-CoA epimerase / enoyl-CoA isomerase: fadB.

Compounds on the reference map, across all species:
Cyclohexanone; Cyclohexylamine; Cyclohexanol; 2-Hydroxycyclohexan-1-one; N-(6-Aminohexanoyl)-6-aminohexanoate; epsilon-Caprolactone; 3-Oxoadipyl-CoA; 6-Aminohexanoate; Cyclohexylsulfamate; 6-Hydroxyhexan-6-olide; trans-1,2-Cyclohexanediol; 1,8-Diazacyclotetradecane-2,9-dione; Adipate semialdehyde; 6-Hydroxyhexanoic acid; Adipate; Cyclohexane-1,2-dione; epsilon-Caprolactam; Cyclohexane; N-Cyclohexylformamide; Cyclohexyl isocyanide; cis-1,2-Cyclohexanediol; Adipyl-CoA; 5-Carboxy-2-pentenoyl-CoA; (3S)-3-Hydroxyadipyl-CoA; [N-(6-Aminohexanoyl)]n; 6-Aminohexanoate cyclic oligomer

Related pathways:
Benzoate degradation
